Pentose phosphate pathway in Bifidobacterium animalis lactis Bi-07
Subsystem of AGORA 1.03 Bifidobacterium animalis lactis Bi-07, a genome-scale metabolic model of Bifidobacterium animalis lactis Bi-07. It holds 17 reactions and 13 genes.

reaction | equation | compartment | EC | gene rule | PMID
Deoxyribokinase | ATP + 2-deoxy-D-ribose => 2-deoxy-D-ribose 5-phosphate(2-) + ADP + H+ | cytosol | 2.7.1.15 | 742729.5.peg.1499 | -
Sedoheptulose 1,7-bisphosphate D-glyceraldehyde-3-phosphate-lyase | Sedoheptulose 1,7-bisphosphate <=> Dihydroxyacetone phosphate + D-Erythrose 4-phosphate | cytosol | 4.1.2, 4.1.2.13 | 742729.5.peg.126 | -
Transaldolase | Glyceraldehyde 3-phosphate + Sedoheptulose 7-phosphate <=> D-Erythrose 4-phosphate + D-Fructose 6-phosphate | cytosol | 2.2.1.2 | 742729.5.peg.845 | -
Transketolase | D-Erythrose 4-phosphate + D-xylulose 5-phosphate(2-) <=> D-Fructose 6-phosphate + Glyceraldehyde 3-phosphate | cytosol | 2.2.1.1 | 742729.5.peg.844 | -
phosphoketolase | phosphate + D-xylulose 5-phosphate(2-) <=> Acetyl phosphate + Glyceraldehyde 3-phosphate + H2O | cytosol | - | - | -
Transketolase | alpha-D-Ribose 5-phosphate + D-xylulose 5-phosphate(2-) <=> Glyceraldehyde 3-phosphate + Sedoheptulose 7-phosphate | cytosol | 2.2.1.1 | 742729.5.peg.844 | -
beta-D-Glucose-6-phosphateNADP+ 1-oxoreductase | beta-D-glucose 6-phosphate + NADP+ <=> 6-phospho-D-glucono-1,5-lactone + H+ + NADPH | cytosol | 1.1.1.363, 1.1.1.49 | 742729.5.peg.1045 | -
Glucose 6-Phosphate Dehydrogenase | D-Glucose 6-phosphate + NADP+ <=> 6-phospho-D-glucono-1,5-lactone + H+ + NADPH | cytosol | 1.1.1.363, 1.1.1.49 | 742729.5.peg.1045 | -
6-Phosphogluconolactonase | 6-phospho-D-glucono-1,5-lactone + H2O => 6-Phospho-D-gluconate + H+ | cytosol | 3.1.1.31 | 742729.5.peg.1047 | -
Phosphogluconate Dehydrogenase | 6-Phospho-D-gluconate + NADP+ => CO2 + NADPH + D-ribulose 5-phosphate(2-) | cytosol | 1.1.1.351, 1.1.1.44 | 742729.5.peg.1048 | -
D-ribulokinase (reversible) | ATP + D-ribulose <=> ADP + H+ + D-ribulose 5-phosphate(2-) | cytosol | 2.7.1.16, 2.7.1.47 | 742729.5.peg.63 | -
Ribulose 5-Phosphate 3-Epimerase | D-ribulose 5-phosphate(2-) <=> D-xylulose 5-phosphate(2-) | cytosol | 5.1.3.1 | 742729.5.peg.800 | -
Ribose-5-Phosphate Isomerase | alpha-D-Ribose 5-phosphate <=> D-ribulose 5-phosphate(2-) | cytosol | 5.3.1.6 | 742729.5.peg.431 | -
Ribokinase | ATP + D-ribose => ADP + H+ + alpha-D-Ribose 5-phosphate | cytosol | 2.7.1.15 | 742729.5.peg.1499 | -
Phosphoribosylpyrophosphate Synthetase | ATP + alpha-D-Ribose 5-phosphate <=> AMP + H+ + 5-Phospho-alpha-D-ribose 1-diphosphate | cytosol | 2.7.6.1 | 742729.5.peg.756 or 742729.5.peg.1498 | -
L-ribulokinase (L-ribulose) | ATP + L-Ribulose => ADP + H+ + L-Ribulose 5-phosphate | cytosol | 2.7.1.16 | 742729.5.peg.63 | -
Xylulokinase | ATP + D-xylulose => ADP + H+ + D-xylulose 5-phosphate(2-) | cytosol | 2.7.1.17 | 742729.5.peg.530 | -